Streptomycin biosynthesis in Bradyrhizobium oligotrophicum S58
Subsystem of KBase model GCF_000344805.1, a genome-scale metabolic model of Bradyrhizobium oligotrophicum S58. It holds 7 reactions and 6 genes.
The model file names no subsystems; reactions are grouped by the subsystem or pathway that their identifiers have in BiGG, VMH, KEGG or MetaCyc, so a group may be only a fragment of its pathway.

- H2O + Inositol 3-phosphate => Phosphate + L-Inositol in the cytosol. 1D-myo-Inositol 3-phosphate phosphohydrolase (EC 3.1.3.25), encoded by S58_RS10365 and S58_RS06035.
- NAD + L-Inositol <=> NADH + H+ + 2-Inosose in the cytosol. myo-Inositol:NAD+ 2-oxidoreductase (EC 1.1.1.18), encoded by S58_RS12445.
- ATP + D-Glucose <=> ADP + H+ + D-glucose-6-phosphate in the cytosol. ATP:D-glucose 6-phosphotransferase (EC 2.7.1.1, 2.7.1.2), encoded by glk.
- Glucose-1-phosphate + TTP => PPi + dTDPglucose in the cytosol. dTTP:alpha-D-glucose-1-phosphate thymidylyltransferase (EC 2.7.7.24), no gene assigned.
- dTDPglucose => H2O + dTDP-4-oxo-6-deoxy-D-glucose in the cytosol. dTDPglucose 4,6-hydro-lyase (EC 4.2.1.46), encoded by S58_RS12345.
- dTDP-4-oxo-6-deoxy-D-glucose <=> dTDP-4-oxo-L-rhamnose in the cytosol. dTDP-4-dehydro-6-deoxy-D-glucose 3,5-epimerase (EC 5.1.3.13), encoded by S58_RS13975.
- NADPH + H+ + dTDP-4-oxo-L-rhamnose => NADP + dTDP-rhamnose in the cytosol. dTDP-6-deoxy-L-mannose:NADP+ 4-oxidoreductase (EC 1.1.1.133), no gene assigned.